A KEGG organism pathway
Organism: Lactobacillus johnsonii FI9785 (Prokaryotes > Bacteria > Bacilli > Lactobacillus)
Genes are placed on KEGG's reference pathway by orthology. The organism may not use every step.

[Genes]
- nth (FI9785_982): endonuclease III [K10773; EC 3.2.2.-, 4.2.99.18]
- ung (FI9785_1325): uracil-DNA glycosylase [K03648; EC 3.2.2.27]
- FI9785_148: putative 3-methyladenine DNA glycosylase [K03652; EC 3.2.2.21]
- mutM (FI9785_1445): mutM [K10563; EC 3.2.2.23, 4.2.99.18]
- FI9785_547: DNA-3-methyladenine glycosylase I [K01246; EC 3.2.2.20]
- FI9785_757: hypothetical protein predicted by Glimmer/Critica [K21929; EC 3.2.2.27]
- FI9785_102: exodeoxyribonuclease [K01142; EC 3.1.11.2]
- polA (FI9785_1446): DNA polymerase I [K02335; EC 2.7.7.7]
- recJ (FI9785_792): single-strand DNA-specific exonuclease RecJ [K07462; EC 3.1.-.-]
- ligA (FI9785_1509): DNA ligase, NAD-dependent [K01972; EC 6.5.1.2]

The pathway described above: Base excision repair - Lactobacillus johnsonii FI9785
KEGG pathway ljf03410
Class: Genetic Information Processing > Replication and repair
